Pyrimidine synthesis in Escherichia coli 96 0932
Subsystem of AGORA2 Escherichia coli 96 0932, a genome-scale metabolic model of Escherichia coli 96 0932, version 2.01. It holds 23 reactions and 22 genes.

1. Carbamoyl-Phosphate Synthase (Glutamine-Hydrolysing) (CBPS), EC 6.3.5.5
   2 ATP + L-glutamine + H2O + Bicarbonate -> 2 ADP + Carbamoyl phosphate + L-glutamate + 2 H+ + phosphate  (cytosol)
   Genes: 1005413.3.256_4.peg or 1005413.3.257_1.peg

2. aspartate carbamoyltransferase (ASPCT), EC 2.1.3.2
   L-aspartate + Carbamoyl phosphate -> N-Carbamoyl-L-aspartate + H+ + phosphate  (cytosol)
   Genes: 1005413.3.77_5.peg

3. Dihydroorotase (DHORTS), EC 3.5.2.3
   (S)-dihydroorotate + H2O <-> N-Carbamoyl-L-aspartate + H+  (cytosol)
   Genes: 1005413.3.1520_6.peg

4. CTP Synthase (Glutamine) (CTPS2), EC 6.3.4.2
   ATP + L-glutamine + H2O + UTP -> ADP + CTP + L-glutamate + 2 H+ + phosphate  (cytosol)
   Genes: 1005413.3.3608_19.peg

5. dihydoorotic acid dehydrogenase (quinone8) (DHORD2), EC 1.3.5.2
   (S)-dihydroorotate + Ubiquinone-8 -> Orotate + Ubiquinol-8  (cytosol)
   Genes: 1005413.3.2890_12.peg

6. Orotidine-5-phosphate pyrophosphate phosphoribosyltransferase (OROTPT), EC 2.4.2.10
   Orotate + 5-Phospho-alpha-D-ribose 1-diphosphate -> Orotidine 5-phosphate + Diphosphate  (cytosol)
   Genes: 1005413.3.4541_13.peg

7. Orotidine-5-Phosphate Decarboxylase (OMPDC), EC 4.1.1.23
   H+ + Orotidine 5-phosphate -> CO2 + UMP  (cytosol)
   Genes: 1005413.3.1890_14.peg

8. dihydroorotic acid (menaquinone-8) (DHORD5), EC 1.3.5.2
   (S)-dihydroorotate + Menaquinone 8 -> Menaquinol 8 + Orotate  (cytosol)
   Genes: 1005413.3.2890_12.peg

9. Uridine Kinase (ATP:Uridine) (URIK1), EC 2.7.1.213, 2.7.1.48
   ATP + Uridine -> ADP + H+ + UMP  (cytosol)
   Genes: EC960932_RS11540 or WP_001295424.1 or (EC960932_RS07560 or WP_000808390.1)

10. cytidine kinase (dCTP:Cytidine) (URIK10), EC 2.7.1.48
   Cytidine + dCTP -> CMP + dCDP + H+  (cytosol)
   Genes: EC960932_RS11540 or (EC960932_RS07560 or WP_000808390.1)

11. cytidine kinase (dUTP:Cytidine) (URIK11), EC 2.7.1.48
   Cytidine + dUTP -> CMP + dUDP + H+  (cytosol)
   Genes: EC960932_RS11540 or (EC960932_RS07560 or WP_000808390.1)

12. cytidine kinase (dATP:Cytidine) (URIK12), EC 2.7.1.48
   Cytidine + dATP -> CMP + dADP + H+  (cytosol)
   Genes: EC960932_RS11540 or (WP_000808390.1 or EC960932_RS07560)

13. cytidine kinase (dGTP:Cytidine) (URIK13), EC 2.7.1.48
   Cytidine + dGTP -> CMP + dGDP + H+  (cytosol)
   Genes: EC960932_RS11540 or (WP_000808390.1 or EC960932_RS07560)

14. cytidine kinase (dTTP:Cytidine) (URIK14), EC 2.7.1.48
   Cytidine + dTTP -> CMP + dTDP + H+  (cytosol)
   Genes: EC960932_RS11540 or (EC960932_RS07560 or WP_000808390.1)

15. uridine kinase (GTP:Uridine) (URIK2), EC 2.7.1.48
   GTP + Uridine -> GDP + H+ + UMP  (cytosol)
   Genes: EC960932_RS11540 or WP_001295424.1 or (EC960932_RS07560 or WP_000808390.1)

16. uridine kinase (ITP:Uridine) (URIK3), EC 2.7.1.48
   ITP(3-) + Uridine -> H+ + IDP(3-) + UMP  (cytosol)
   Genes: EC960932_RS11540 or WP_001295424.1 or (EC960932_RS07560 or WP_000808390.1)

17. uridine kinase (UTP:Uridine) (URIK4), EC 2.7.1.48
   Uridine + UTP -> H+ + UDP + UMP  (cytosol)
   Genes: EC960932_RS11540 or (EC960932_RS07560 or WP_000808390.1)

18. uridine kinase (dCTP:Uridine) (URIK5), EC 2.7.1.48
   dCTP + Uridine -> dCDP + H+ + UMP  (cytosol)
   Genes: EC960932_RS11540 or (WP_000808390.1 or EC960932_RS07560)

19. uridine kinase (dUTP:Uridine) (URIK6), EC 2.7.1.48
   dUTP + Uridine -> dUDP + H+ + UMP  (cytosol)
   Genes: EC960932_RS11540 or (EC960932_RS07560 or WP_000808390.1)

20. uridine kinase (dATP:Uridine) (URIK7), EC 2.7.1.48
   dATP + Uridine -> dADP + H+ + UMP  (cytosol)
   Genes: EC960932_RS11540 or (EC960932_RS07560 or WP_000808390.1)

21. uridine kinase (dGTP:Uridine) (URIK8), EC 2.7.1.48
   dGTP + Uridine -> dGDP + H+ + UMP  (cytosol)
   Genes: EC960932_RS11540 or (WP_000808390.1 or EC960932_RS07560)

22. uridine kinase (dTTP:Uridine) (URIK9), EC 2.7.1.48
   dTTP + Uridine -> dTDP + H+ + UMP  (cytosol)
   Genes: EC960932_RS11540 or (WP_000808390.1 or EC960932_RS07560)

23. yUMP synthetase (YUMPS), EC 4.2.1.70
   alpha-D-Ribose 5-phosphate + uracil <-> H2O + Pseudouridine 5-phosphate  (cytosol)
   Genes: (EC960932_RS05745 and EC960932_RS09770) or (EC960932_RS15735 and EC960932_RS16870 and (EC960932_RS17385 or WP_000846342.1) and (WP_000079092.1 or EC960932_RS08510) and EC960932_RS10400 and EC960932_RS23130)

Genes: 1005413.3.77_5.peg, 1005413.3.256_4.peg, 1005413.3.257_1.peg, 1005413.3.3608_19.peg, 1005413.3.2890_12.peg, 1005413.3.1520_6.peg, 1005413.3.1890_14.peg, 1005413.3.4541_13.peg, EC960932_RS11540, WP_001295424.1, EC960932_RS07560, WP_000808390.1, EC960932_RS05745, EC960932_RS09770, EC960932_RS15735, EC960932_RS16870, EC960932_RS17385, WP_000846342.1, WP_000079092.1, EC960932_RS08510, EC960932_RS10400, EC960932_RS23130